A KEGG organism pathway
Organism: Escherichia coli O152:H28 SE11 (commensal) (Prokaryotes > Bacteria > Enterobacteria > Escherichia)
Genes are placed on KEGG's reference pathway by orthology. The organism may not use every step.

Reaction sequence 1
1) D-Fructose 6-phosphate => D-Glucosamine 6-phosphate. L-Glutamine + D-Fructose 6-phosphate <=> L-Glutamate + D-Glucosamine 6-phosphate (R00768, EC 2.6.1.16). Catalysed by glutamine---fructose-6-phosphate transaminase (isomerizing): ECSE_4019.
2) D-Glucosamine 6-phosphate <=> alpha-D-Glucosamine 1-phosphate. alpha-D-Glucosamine 1-phosphate <=> D-Glucosamine 6-phosphate (R02060, EC 5.4.2.10). Catalysed by phosphoglucosamine mutase: ECSE_3460.
3) alpha-D-Glucosamine 1-phosphate => N-Acetyl-alpha-D-glucosamine 1-phosphate. Acetyl-CoA + alpha-D-Glucosamine 1-phosphate <=> CoA + N-Acetyl-alpha-D-glucosamine 1-phosphate (R05332, EC 2.3.1.157). Catalysed by bifunctional UDP-N-acetylglucosamine pyrophosphorylase / glucosamine-1-phosphate N-acetyltransferase: ECSE_4020.
4) N-Acetyl-alpha-D-glucosamine 1-phosphate => UDP-N-acetyl-alpha-D-glucosamine. UTP + N-Acetyl-alpha-D-glucosamine 1-phosphate <=> Diphosphate + UDP-N-acetyl-alpha-D-glucosamine (R00416, EC 2.7.7.23). Catalysed by bifunctional UDP-N-acetylglucosamine pyrophosphorylase / glucosamine-1-phosphate N-acetyltransferase: ECSE_4020.
5) UDP-N-acetyl-alpha-D-glucosamine => UDP-N-acetyl-3-(1-carboxyvinyl)-D-glucosamine. Phosphoenolpyruvate + UDP-N-acetyl-alpha-D-glucosamine <=> UDP-N-acetyl-3-(1-carboxyvinyl)-D-glucosamine + Orthophosphate (R00660, EC 2.5.1.7). Catalysed by UDP-N-acetylglucosamine 1-carboxyvinyltransferase: ECSE_3473.
6) UDP-N-acetyl-3-(1-carboxyvinyl)-D-glucosamine => UDP-N-acetylmuramate. UDP-N-acetylmuramate + NAD+ <=> UDP-N-acetyl-3-(1-carboxyvinyl)-D-glucosamine + NADH + H+ (R03191, EC 1.3.1.98). Catalysed by UDP-N-acetylmuramate dehydrogenase: ECSE_4263. Alternatively: UDP-N-acetylmuramate + NADP+ <=> UDP-N-acetyl-3-(1-carboxyvinyl)-D-glucosamine + NADPH + H+ (R03192, EC 1.3.1.98). Catalysed by UDP-N-acetylmuramate dehydrogenase: ECSE_4263.

Reaction sequence 2
1) alpha-D-Glucose => alpha-D-Glucose 6-phosphate. ATP + alpha-D-Glucose <=> ADP + alpha-D-Glucose 6-phosphate (R01786, EC 2.7.1.2). Catalysed by glucokinase: ECSE_2685.
2) alpha-D-Glucose 6-phosphate <=> D-Glucose 1-phosphate. D-Glucose 1-phosphate <=> alpha-D-Glucose 6-phosphate (R00959, EC 5.4.2.2). Catalysed by phosphoglucomutase: ECSE_0750.
3) D-Glucose 1-phosphate <=> UDP-glucose. UTP + D-Glucose 1-phosphate <=> Diphosphate + UDP-glucose (R00289, EC 2.7.7.9). Catalysed by UTP--glucose-1-phosphate uridylyltransferase: ECSE_1286, ECSE_2316.

Reaction sequence 3
1) D-Fructose 6-phosphate <=> D-Mannose 6-phosphate. D-Mannose 6-phosphate <=> D-Fructose 6-phosphate (R00772, EC 5.3.1.8). Catalysed by mannose-6-phosphate isomerase: ECSE_1734.
2) D-Mannose 6-phosphate <=> D-Mannose 1-phosphate (R01818, EC 5.4.2.8). Catalysed by phosphomannomutase: ECSE_2322, ECSE_2308.
3) D-Mannose 1-phosphate <=> GDP-mannose. GTP + D-Mannose 1-phosphate <=> Diphosphate + GDP-mannose (R00885, EC 2.7.7.13). Catalysed by mannose-1-phosphate guanylyltransferase: ECSE_2323, ECSE_2309.

Reaction sequence 4
1) alpha-D-Galactose => alpha-D-Galactose 1-phosphate. ATP + alpha-D-Galactose <=> ADP + alpha-D-Galactose 1-phosphate (R01092, EC 2.7.1.6). Catalysed by galactokinase: ECSE_0810.
2) alpha-D-Galactose 1-phosphate <=> UDP-alpha-D-galactose. UDP-glucose + alpha-D-Galactose 1-phosphate <=> D-Glucose 1-phosphate + UDP-alpha-D-galactose (R00955, EC 2.7.7.12). Catalysed by UDPglucose--hexose-1-phosphate uridylyltransferase: ECSE_0811.

Further reactions
  1,6-Anhydro-N-acetyl-beta-muramate => N-Acetylmuramic acid 6-phosphate. ATP + 1,6-Anhydro-N-acetyl-beta-muramate + H2O <=> ADP + N-Acetylmuramic acid 6-phosphate (R12755, EC 2.7.1.170). Catalysed by anhydro-N-acetylmuramic acid kinase: ECSE_1763.
  UDP-glucose => UDP-glucuronate. UDP-glucose + H2O + 2 NAD+ <=> UDP-glucuronate + 2 NADH + 2 H+ (R00286, EC 1.1.1.22). Catalysed by UDPglucose 6-dehydrogenase: ECSE_2302.
  N-Acetyl-D-glucosamine => N-Acetyl-D-glucosamine 6-phosphate. ATP + N-Acetyl-D-glucosamine <=> ADP + N-Acetyl-D-glucosamine 6-phosphate (R01201, EC 2.7.1.59). Catalysed by N-acetylglucosamine kinase: ECSE_1184.
  UDP-glucose <=> UDP-alpha-D-galactose (R00291, EC 5.1.3.2). Catalysed by UDP-glucose 4-epimerase: ECSE_0812.
  D-Glucosamine 6-phosphate => D-Fructose 6-phosphate. D-Glucosamine 6-phosphate + H2O <=> D-Fructose 6-phosphate + Ammonia (R00765, EC 3.5.99.6). Catalysed by glucosamine-6-phosphate deaminase: ECSE_0738.
  UDP-N-acetyl-alpha-D-glucosamine <=> UDP-N-acetyl-D-mannosamine (R00420, EC 5.1.3.14). Catalysed by UDP-N-acetylglucosamine 2-epimerase (non-hydrolysing): ECSE_4069.
  N-Acetyl-D-mannosamine => N-Acetyl-D-mannosamine 6-phosphate. ATP + N-Acetyl-D-mannosamine <=> ADP + N-Acetyl-D-mannosamine 6-phosphate (R02705, EC 2.7.1.60). Catalysed by N-acylmannosamine kinase: ECSE_3501.
  N-Acetyl-D-mannosamine 6-phosphate <=> N-Acetyl-D-glucosamine 6-phosphate. N-Acetyl-D-glucosamine 6-phosphate <=> N-Acetyl-D-mannosamine 6-phosphate (R02087, EC 5.1.3.9). Catalysed by N-acylglucosamine-6-phosphate 2-epimerase: ECSE_3502.
  N-Acetyl-D-glucosamine 6-phosphate => D-Glucosamine 6-phosphate. N-Acetyl-D-glucosamine 6-phosphate + H2O <=> D-Glucosamine 6-phosphate + Acetate (R02059, EC 3.5.1.25). Catalysed by N-acetylglucosamine-6-phosphate deacetylase: ECSE_0737.
  N-Acetyl-D-glucosamine => N-Acetyl-D-glucosamine 6-phosphate. Protein N(pi)-phospho-L-histidine + N-Acetyl-D-glucosamine <=> Protein histidine + N-Acetyl-D-glucosamine 6-phosphate (R05199, EC 2.7.1.193). Catalysed by sugar PTS system EIIA component: ECSE_2708; N-acetylglucosamine PTS system EIICBA or EIICB component: ECSE_0740.
  Chitobiose => N-Acetyl-D-glucosamine. Chitobiose + H2O <=> 2 N-Acetyl-D-glucosamine (R00022, EC 3.2.1.52). Catalysed by beta-N-acetylhexosaminidase: ECSE_1172.
  N-Acetylmuramic acid 6-phosphate <=> N-Acetyl-D-glucosamine 6-phosphate. (R)-Lactate + N-Acetyl-D-glucosamine 6-phosphate <=> N-Acetylmuramic acid 6-phosphate + H2O (R08555, EC 4.2.1.126). Catalysed by N-acetylmuramic acid 6-phosphate etherase: ECSE_2718.
  N-Acetylmuramate => N-Acetylmuramic acid 6-phosphate. N-Acetylmuramate + Protein N(pi)-phospho-L-histidine <=> N-Acetylmuramic acid 6-phosphate + Protein histidine (R08559, EC 2.7.1.192). Catalysed by sugar PTS system EIIA component: ECSE_2708; N-acetylmuramic acid PTS system EIICB component: ECSE_2719.
  alpha-D-Glucose 6-phosphate <=> beta-D-Fructose 6-phosphate (R02740, EC 5.3.1.9). Catalysed by glucose-6-phosphate isomerase: ECSE_4314.
  alpha-D-Glucose 6-phosphate <=> D-Fructose 6-phosphate (R13199, EC 5.3.1.9). Catalysed by glucose-6-phosphate isomerase: ECSE_4314.
  D-Glucose 1-phosphate <=> ADP-glucose. ATP + D-Glucose 1-phosphate <=> Diphosphate + ADP-glucose (R00948, EC 2.7.7.27). Catalysed by glucose-1-phosphate adenylyltransferase: ECSE_3699.
  D-Mannose => D-Mannose 6-phosphate. Protein N(pi)-phospho-L-histidine + D-Mannose <=> Protein histidine + D-Mannose 6-phosphate (R02630, EC 2.7.1.191). Catalysed by mannose PTS system EIIAB component: ECSE_1991; mannose PTS system EIIC component: ECSE_1992; mannose PTS system EIID component: ECSE_1993.
  GDP-L-fucose <=> GDP-4-dehydro-6-deoxy-D-mannose. GDP-L-fucose + NADP+ <=> GDP-4-dehydro-6-deoxy-D-mannose + NADPH + H+ (R05692, EC 1.1.1.271). Catalysed by GDP-L-fucose synthase: ECSE_2326, ECSE_2311.
  D-Fructose => D-Fructose 6-phosphate. ATP + D-Fructose <=> ADP + D-Fructose 6-phosphate (R00760, EC 2.7.1.4). Catalysed by fructokinase: ECSE_0415, ECSE_2659.
  D-Glucose => alpha-D-Glucose 6-phosphate. Protein N(pi)-phospho-L-histidine + D-Glucose <=> Protein histidine + alpha-D-Glucose 6-phosphate (R02738, EC 2.7.1.199). Catalysed by sugar PTS system EIIA component: ECSE_2708; glucose PTS system EIICB or EIICBA component: ECSE_1165; maltose/glucose PTS system EIICB component: ECSE_1742.

Other genes on the map
  ECSE_3504: N-acetylneuraminate lyase [K01639; EC 4.1.3.3]
  ECSE_4070: UDP-N-acetyl-D-mannosaminuronic acid dehydrogenase [K02472; EC 1.1.1.336]
  ECSE_2514: putative formyltransferase [K10011; EC 2.1.2.13, 1.1.1.305]
  ECSE_2512: conserved hypothetical protein [K07806; EC 2.6.1.87]
  ECSE_2513: putative sugar transferase [K10012; EC 2.4.2.53]
  ECSE_2515: conserved hypothetical protein [K13014; EC 3.5.1.-]
  ECSE_2327: GDP-mannose 4,6-dehydratase [K01711; EC 4.2.1.47]
  ECSE_2312: GDP-mannose 4,6-dehydratase [K01711; EC 4.2.1.47]

Compounds on the reference map, across all species
UDP-glucose; D-Glucose; UDP-N-acetyl-alpha-D-glucosamine; UDP-alpha-D-galactose; D-Fructose 6-phosphate; D-Fructose; GDP-mannose; D-Glucose 1-phosphate; CMP-N-acetylneuraminate; N-Acetyl-D-glucosamine; D-Mannose; UDP-glucuronate; D-Xylose; UDP-D-xylose; D-Glucuronate; UDP-N-acetyl-D-galactosamine; D-Arabinose; L-Arabinose; alpha-D-Glucose; N-Acetylneuraminate; D-Mannose 6-phosphate; GDP-L-fucose; D-Glucosamine; D-Galacturonate; D-Glucosamine 6-phosphate; N-Acetyl-D-glucosamine 6-phosphate; GDP-glucose; alpha-D-Galactose 1-phosphate; Chitin; ADP-glucose; CDP-glucose; UDP-D-galacturonate; D-Mannose 1-phosphate; N-Acetyl-D-mannosamine; alpha-D-Glucose 6-phosphate; Pectin; Chitosan; UDP-L-arabinose; GDP-D-mannuronate; alpha-D-Galactose; Ferricytochrome b5; Ferrocytochrome b5; L-Fucose; UDP-N-acetylmuramate; N-Acetyl-D-galactosamine; UDP-N-acetyl-D-mannosamine; CDP-4-dehydro-6-deoxy-D-glucose; GDP-4-dehydro-6-deoxy-D-mannose; UDP-apiose; Chitobiose; CDP-abequose; UDP-L-rhamnose; GDP-L-galactose; 1,4-beta-D-Xylan; Arabinan; N-Acetylmuramate; GDP-6-deoxy-D-talose; L-Fucose 1-phosphate; GDP-6-deoxy-D-mannose; N-Glycoloyl-neuraminate; CDP-3,6-dideoxy-D-glucose; CDP-3,6-dideoxy-D-mannose; CMP-N-glycoloylneuraminate; UDP-alpha-D-galactofuranose; beta-L-Arabinose 1-phosphate; 1-Phospho-alpha-D-galacturonate; UDP-4-dehydro-6-deoxy-D-glucose; N-Acetyl-D-mannosamine 6-phosphate; CDP-4-dehydro-3,6-dideoxy-D-glucose; N-Acetyl-alpha-D-glucosamine 1-phosphate; UDP-N-acetyl-2-amino-2-deoxy-D-glucuronate; UDP-2-acetamido-4-dehydro-2,6-dideoxyglucose; UDP-2-acetamido-4-amino-2,4,6-trideoxy-alpha-D-glucose; UDP-N-acetyl-3-(1-carboxyvinyl)-D-glucosamine; D-Glucuronate 1-phosphate; D-Glucosaminide; alpha-D-Glucosamine 1-phosphate; UDP-N-acetyl-D-mannosaminouronate; N-Acetylneuraminate 9-phosphate; D-Galactosamine 6-phosphate; UDP-6-sulfoquinovose; UDP-N-acetyl-D-galactosaminuronic acid; GDP-L-gulose; UDP-L-Ara4N; UDP-L-Ara4FN; UDP-L-Ara4O; Undecaprenyl phosphate alpha-L-Ara4FN; Undecaprenyl phosphate alpha-L-Ara4N; alpha-D-Arabinopyranose 1-phosphate; N-Acetylmuramic acid 6-phosphate; GDP-D-arabinopyranose; CDP-4-dehydro-3,6-dideoxy-D-glucose epimer; CDP-ascarylose; UDP-4-keto-rhamnose; N-Acetyl-alpha-D-galactosamine 1-phosphate; UDP-L-arabinofuranose; UDP-2,3-diacetamido-2,3-dideoxy-alpha-D-glucuronate; UDP-2,3-diacetamido-2,3-dideoxy-alpha-D-mannuronate; 1,6-Anhydro-N-acetyl-beta-muramate; UDP-2-acetamido-2,6-dideoxy-beta-L-arabino-hexos-4-ulose; UDP-4-amino-4,6-dideoxy-N-acetyl-beta-L-altrosamine; UDP-2,4-bis(acetamido)-2,4,6-trideoxy-beta-L-altropyranose; 2,4-Bis(acetamido)-2,4,6-trideoxy-beta-L-altropyranose; Pseudaminic acid; CMP-pseudaminic acid; UDP-N,N'-diacetylbacillosamine; UDP-2-acetamido-3-amino-2,3-dideoxy-alpha-D-glucuronate; UDP-2-acetamido-2-deoxy-alpha-D-ribo-hex-3-uluronate; N,N'-Diacetyllegionaminate; CMP-N,N'-diacetyllegionaminate; 2,4-Diacetamido-2,4,6-trideoxy-D-mannopyranose; GDP-4-amino-4,6-dideoxy-alpha-D-mannose; GDP-4-acetamido-4,6-dideoxy-alpha-D-mannose; 3-Deoxy-D-glycero-D-galacto-non-2-ulopyranosonate; N-Acetylmuramic acid alpha-1-phosphate; 3-Deoxy-D-glycero-D-galacto-non-2-ulopyranosonate 9-phosphate; CMP-3-deoxy-D-glycero-D-galacto-non-2-ulopyranosonate; alpha-D-Galactosamine 1-phosphate

Name of this pathway: Amino sugar and nucleotide sugar metabolism - Escherichia coli O152:H28 SE11 (commensal)
KEGG pathway ecy00520
Class: Metabolism > Carbohydrate metabolism

Modules complete in this genome
  UDP-Glc biosynthesis, Glc => UDP-Glc (M00549)
  UDP-Gal biosynthesis, Gal => UDP-Gal (M00554)
  UDP-GlcNAc biosynthesis, prokaryotes, Fru-6P => UDP-GlcNAc (M00909)
  UDP-MurNAc biosynthesis, Fru-6P => UDP-MurNAc (M00995)
  GDP-Man biosynthesis, Fru-6P => GDP-Man (M01000)

Related pathways
  Glycolysis / Gluconeogenesis; Pentose and glucuronate interconversions; Fructose and mannose metabolism; Galactose metabolism; Ascorbate and aldarate metabolism; Starch and sucrose metabolism; Polyketide sugar unit biosynthesis; Acarbose and validamycin biosynthesis; Lipopolysaccharide biosynthesis; Peptidoglycan biosynthesis
